One subsystem of Model exported by TranSyT software (ecunha1996/transyt_paper), a genome-scale metabolic model of an organism or community that the file does not name: 3319 reactions and 151 genes (part 10 of 20).
The model file names no subsystems; reactions are grouped by the subsystem or pathway that their identifiers have in BiGG, VMH, KEGG or MetaCyc, so a group may be only a fragment of its pathway.

1613. TO1100421
   Triphosphoric acid [external] + Na [external] => Na [internal] + Triphosphoric acid [internal]
   Genes: OSTLU_1343 or OSTLU_39202

1614. TI3002059
   H2O [internal] + Adenosine 5'-triphosphate [internal] + Indometacin [internal] => Indometacin [external] + adenosine 5'-diphosphate [internal] + Phosphoric acid [internal]
   Genes: OSTLU_35503

1615. TI3002060
   H2O [internal] + Adenosine 5'-triphosphate [internal] + probenecid [internal] => adenosine 5'-diphosphate [internal] + Phosphoric acid [internal] + probenecid [external]
   Genes: OSTLU_35503

1616. TI3002061
   H2O [internal] + PtCl2(NH3)2 [internal] + Adenosine 5'-triphosphate [internal] => PtCl2(NH3)2 [external] + adenosine 5'-diphosphate [internal] + Phosphoric acid [internal]
   Genes: OSTLU_35503

1617. TO0020429
   cobalt [external] => cobalt [internal]
   Genes: OSTLU_26149

1618. TR0020429
   cobalt [internal] <=> cobalt [external]
   Genes: OSTLU_28169 or OSTLU_48839 or OSTLU_119566 or OSTLU_7001 or OSTLU_31330

1619. TI0000750
   6-Deoxy-D-galactose [internal] => 6-Deoxy-D-galactose [external]
   Genes: OSTLU_3240

1620. TO0000750
   6-Deoxy-D-galactose [external] => 6-Deoxy-D-galactose [internal]
   Genes: OSTLU_3240

1621. TI0000751
   6-Deoxy-L-galactose [internal] => 6-Deoxy-L-galactose [external]
   Genes: OSTLU_3240

1622. TO0000751
   6-Deoxy-L-galactose [external] => 6-Deoxy-L-galactose [internal]
   Genes: OSTLU_3240

1623. TR2014713
   (9s,10s)-10-hydroxy-9-(phosphonooxy)octadecanoate [internal] + H+ [external] <=> H+ [internal] + (9s,10s)-10-hydroxy-9-(phosphonooxy)octadecanoate [external]
   Genes: OSTLU_16269

1624. TO3000935
   H2O [internal] + Adenosine 5'-triphosphate [internal] + (9s,10s)-10-hydroxy-9-(phosphonooxy)octadecanoate [external] => adenosine 5'-diphosphate [internal] + Phosphoric acid [internal] + (9s,10s)-10-hydroxy-9-(phosphonooxy)octadecanoate [internal]
   Genes: OSTLU_48483 or OSTLU_43996 or OSTLU_10028 or OSTLU_49993

1625. TI3000579
   H2O [internal] + Adenosine 5'-triphosphate [internal] + (9s,10s)-10-hydroxy-9-(phosphonooxy)octadecanoate [internal] => (9s,10s)-10-hydroxy-9-(phosphonooxy)octadecanoate [external] + adenosine 5'-diphosphate [internal] + Phosphoric acid [internal]
   Genes: OSTLU_48483 or OSTLU_43996 or OSTLU_10028 or OSTLU_49993

1626. TR2014712
   (9S,10S)-9,10-Dihydroxyoctadecanoate [internal] + H+ [external] <=> H+ [internal] + (9S,10S)-9,10-Dihydroxyoctadecanoate [external]
   Genes: OSTLU_16269

1627. TO3000888
   H2O [internal] + Adenosine 5'-triphosphate [internal] + (9S,10S)-9,10-Dihydroxyoctadecanoate [external] => (9S,10S)-9,10-Dihydroxyoctadecanoate [internal] + adenosine 5'-diphosphate [internal] + Phosphoric acid [internal]
   Genes: OSTLU_48483 or OSTLU_43996 or OSTLU_10028 or OSTLU_49993

1628. TI3000532
   H2O [internal] + (9S,10S)-9,10-Dihydroxyoctadecanoate [internal] + Adenosine 5'-triphosphate [internal] => adenosine 5'-diphosphate [internal] + Phosphoric acid [internal] + (9S,10S)-9,10-Dihydroxyoctadecanoate [external]
   Genes: OSTLU_48483 or OSTLU_43996 or OSTLU_10028 or OSTLU_49993

1629. TO3000498
   H2O [internal] + dehydrocholic acid [external] + Adenosine 5'-triphosphate [internal] => dehydrocholic acid [internal] + adenosine 5'-diphosphate [internal] + Phosphoric acid [internal]
   Genes: OSTLU_35503

1630. TI3001166
   H2O [internal] + dehydrocholic acid [internal] + Adenosine 5'-triphosphate [internal] => dehydrocholic acid [external] + adenosine 5'-diphosphate [internal] + Phosphoric acid [internal]
   Genes: OSTLU_35503

1631. TO3000499
   H2O [internal] + 4,4-dimethyl-5alpha-cholesta-8-en-3beta-ol [external] + Adenosine 5'-triphosphate [internal] => 4,4-dimethyl-5alpha-cholesta-8-en-3beta-ol [internal] + adenosine 5'-diphosphate [internal] + Phosphoric acid [internal]
   Genes: OSTLU_48483 or OSTLU_49993

1632. TI3001167
   H2O [internal] + 4,4-dimethyl-5alpha-cholesta-8-en-3beta-ol [internal] + Adenosine 5'-triphosphate [internal] => 4,4-dimethyl-5alpha-cholesta-8-en-3beta-ol [external] + adenosine 5'-diphosphate [internal] + Phosphoric acid [internal]
   Genes: OSTLU_48483 or OSTLU_35308 or OSTLU_49993

1633. TO3000483
   H2O [internal] + 2-deoxyecdysone [external] + Adenosine 5'-triphosphate [internal] => 2-deoxyecdysone [internal] + adenosine 5'-diphosphate [internal] + Phosphoric acid [internal]
   Genes: OSTLU_48483 or OSTLU_49993

1634. TI3001151
   H2O [internal] + 2-deoxyecdysone [internal] + Adenosine 5'-triphosphate [internal] => 2-deoxyecdysone [external] + adenosine 5'-diphosphate [internal] + Phosphoric acid [internal]
   Genes: OSTLU_48483 or OSTLU_35308 or OSTLU_49993

1635. TO3000487
   H2O [internal] + Adenosine 5'-triphosphate [internal] + choloyl-coa [external] => choloyl-coa [internal] + adenosine 5'-diphosphate [internal] + Phosphoric acid [internal]
   Genes: OSTLU_48483 or OSTLU_49993

1636. TI3001155
   H2O [internal] + Adenosine 5'-triphosphate [internal] + choloyl-coa [internal] => adenosine 5'-diphosphate [internal] + Phosphoric acid [internal] + choloyl-coa [external]
   Genes: OSTLU_48483 or OSTLU_35308 or OSTLU_49993

1637. TR2000026
   udpglucose [internal] + H+ [external] <=> H+ [internal] + udpglucose [external]
   Genes: OSTLU_37524 or OSTLU_29277

1638. TR0000026
   udpglucose [external] <=> udpglucose [internal]
   Genes: OSTLU_36385 or OSTLU_5074

1639. TR2000043
   UDP-alpha-D-galactose [internal] + H+ [external] <=> H+ [internal] + UDP-alpha-D-galactose [external]
   Genes: OSTLU_37524 or OSTLU_29277

1640. TR0000043
   UDP-alpha-D-galactose [external] <=> UDP-alpha-D-galactose [internal]
   Genes: OSTLU_36385 or OSTLU_5074

1641. TO1000066
   (s)-alpha-amino-beta-phenylpropionic acid [external] + H+ [external] => H+ [internal] + (s)-alpha-amino-beta-phenylpropionic acid [internal]
   Genes: OSTLU_43398

1642. TI3002236
   H2O [internal] + Adenosine 5'-triphosphate [internal] + (s)-alpha-amino-beta-phenylpropionic acid [internal] => adenosine 5'-diphosphate [internal] + Phosphoric acid [internal] + (s)-alpha-amino-beta-phenylpropionic acid [external]
   Genes: OSTLU_1441 or OSTLU_992 or OSTLU_38326

1643. TI1000066
   (s)-alpha-amino-beta-phenylpropionic acid [internal] + H+ [internal] => (s)-alpha-amino-beta-phenylpropionic acid [external] + H+ [external]
   Genes: OSTLU_43398

1644. TO1000065
   l-tryptophan [external] + H+ [external] => H+ [internal] + l-tryptophan [internal]
   Genes: OSTLU_43398

1645. TI1000065
   H+ [internal] + l-tryptophan [internal] => l-tryptophan [external] + H+ [external]
   Genes: OSTLU_43398

1646. TO1000069
   Tyrosine [external] + H+ [external] => H+ [internal] + Tyrosine [internal]
   Genes: OSTLU_43398

1647. TI1000069
   H+ [internal] + Tyrosine [internal] => Tyrosine [external] + H+ [external]
   Genes: OSTLU_43398

1648. TI0001242
   2-deoxy-d-ribose [internal] => 2-deoxy-d-ribose [external]
   Genes: OSTLU_3240

1649. TO0001242
   2-deoxy-d-ribose [external] => 2-deoxy-d-ribose [internal]
   Genes: OSTLU_3240

1650. TO3000431
   H2O [internal] + Adenosine 5'-triphosphate [internal] + 3alpha,6beta,7alpha-trihydroxy-5beta-cholan-24-oic acid [external] => adenosine 5'-diphosphate [internal] + 3alpha,6beta,7alpha-trihydroxy-5beta-cholan-24-oic acid [internal] + Phosphoric acid [internal]
   Genes: OSTLU_48483 or OSTLU_35503 or OSTLU_49993

1651. TI3001099
   H2O [internal] + Adenosine 5'-triphosphate [internal] + 3alpha,6beta,7alpha-trihydroxy-5beta-cholan-24-oic acid [internal] => 3alpha,6beta,7alpha-trihydroxy-5beta-cholan-24-oic acid [external] + adenosine 5'-diphosphate [internal] + Phosphoric acid [internal]
   Genes: OSTLU_48483 or OSTLU_35308 or OSTLU_35503 or OSTLU_49993

1652. TO3001761
   H2O [internal] + n-acetyl-d-glucosaminyl-n-acetylmuramoyl-l-ala-d-glutamyl-6-carboxy-l-lysyl-d-alanine [external] + Adenosine 5'-triphosphate [internal] => n-acetyl-d-glucosaminyl-n-acetylmuramoyl-l-ala-d-glutamyl-6-carboxy-l-lysyl-d-alanine [internal] + adenosine 5'-diphosphate [internal] + Phosphoric acid [internal]
   Genes: OSTLU_48483 or OSTLU_50812 or OSTLU_49993 or OSTLU_28662

1653. TI3000197
   H2O [internal] + n-acetyl-d-glucosaminyl-n-acetylmuramoyl-l-ala-d-glutamyl-6-carboxy-l-lysyl-d-alanine [internal] + Adenosine 5'-triphosphate [internal] => n-acetyl-d-glucosaminyl-n-acetylmuramoyl-l-ala-d-glutamyl-6-carboxy-l-lysyl-d-alanine [external] + adenosine 5'-diphosphate [internal] + Phosphoric acid [internal]
   Genes: OSTLU_48483 or OSTLU_49993 or OSTLU_28662

1654. TO1102984
   n-acetyl-d-glucosaminyl-n-acetylmuramoyl-l-ala-d-glutamyl-6-carboxy-l-lysyl-d-alanine [external] + Na [external] => Na [internal] + n-acetyl-d-glucosaminyl-n-acetylmuramoyl-l-ala-d-glutamyl-6-carboxy-l-lysyl-d-alanine [internal]
   Genes: OSTLU_119678

1655. TO3001765
   H2O [internal] + Adenosine 5'-triphosphate [internal] + Aeruginopeptin 228B [external] => adenosine 5'-diphosphate [internal] + Phosphoric acid [internal] + Aeruginopeptin 228B [internal]
   Genes: OSTLU_48483 or OSTLU_50812 or OSTLU_49993 or OSTLU_28662

1656. TI3000201
   H2O [internal] + Adenosine 5'-triphosphate [internal] + Aeruginopeptin 228B [internal] => adenosine 5'-diphosphate [internal] + Phosphoric acid [internal] + Aeruginopeptin 228B [external]
   Genes: OSTLU_48483 or OSTLU_49993 or OSTLU_28662

1657. TO1111388
   Na [external] + Aeruginopeptin 228B [external] => Na [internal] + Aeruginopeptin 228B [internal]
   Genes: OSTLU_119678

1658. TO3000434
   H2O [internal] + 24,25-Dihydrolanosterol [external] + Adenosine 5'-triphosphate [internal] => adenosine 5'-diphosphate [internal] + Phosphoric acid [internal] + 24,25-Dihydrolanosterol [internal]
   Genes: OSTLU_48483 or OSTLU_49993

1659. TI3001102
   H2O [internal] + Adenosine 5'-triphosphate [internal] + 24,25-Dihydrolanosterol [internal] => 24,25-Dihydrolanosterol [external] + adenosine 5'-diphosphate [internal] + Phosphoric acid [internal]
   Genes: OSTLU_48483 or OSTLU_35308 or OSTLU_49993

1660. TO3000429
   H2O [internal] + allocholic acid [external] + Adenosine 5'-triphosphate [internal] => adenosine 5'-diphosphate [internal] + Phosphoric acid [internal] + allocholic acid [internal]
   Genes: OSTLU_35503

1661. TI3001097
   H2O [internal] + Adenosine 5'-triphosphate [internal] + allocholic acid [internal] => allocholic acid [external] + adenosine 5'-diphosphate [internal] + Phosphoric acid [internal]
   Genes: OSTLU_35503

1662. TI0001239
   d-erythrose [internal] => d-erythrose [external]
   Genes: OSTLU_3240

1663. TO0001239
   d-erythrose [external] => d-erythrose [internal]
   Genes: OSTLU_3240

1664. TO3000420
   H2O [internal] + Adenosine 5'-triphosphate [internal] + 3alpha,12alpha-dihydroxy-5beta-cholanic acid [external] => 3alpha,12alpha-dihydroxy-5beta-cholanic acid [internal] + adenosine 5'-diphosphate [internal] + Phosphoric acid [internal]
   Genes: OSTLU_35503

1665. TI3001088
   H2O [internal] + Adenosine 5'-triphosphate [internal] + 3alpha,12alpha-dihydroxy-5beta-cholanic acid [internal] => adenosine 5'-diphosphate [internal] + 3alpha,12alpha-dihydroxy-5beta-cholanic acid [external] + Phosphoric acid [internal]
   Genes: OSTLU_35503

1666. TO3001755
   H2O [internal] + L-gamma-Glutamyl-L-amino acid [external] + Adenosine 5'-triphosphate [internal] => L-gamma-Glutamyl-L-amino acid [internal] + adenosine 5'-diphosphate [internal] + Phosphoric acid [internal]
   Genes: OSTLU_48483 or OSTLU_50812 or OSTLU_49993 or OSTLU_28662

1667. TI3000191
   H2O [internal] + L-gamma-Glutamyl-L-amino acid [internal] + Adenosine 5'-triphosphate [internal] => L-gamma-Glutamyl-L-amino acid [external] + adenosine 5'-diphosphate [internal] + Phosphoric acid [internal]
   Genes: OSTLU_48483 or OSTLU_49993 or OSTLU_28662

1668. TO1112381
   L-gamma-Glutamyl-L-amino acid [external] + Na [external] => Na [internal] + L-gamma-Glutamyl-L-amino acid [internal]
   Genes: OSTLU_119678

1669. TO3001754
   H2O [internal] + Adenosine 5'-triphosphate [internal] + l-tyrosyl-l-arginine [external] => adenosine 5'-diphosphate [internal] + Phosphoric acid [internal] + l-tyrosyl-l-arginine [internal]
   Genes: OSTLU_48483 or OSTLU_50812 or OSTLU_49993 or OSTLU_28662

1670. TI3000190
   H2O [internal] + Adenosine 5'-triphosphate [internal] + l-tyrosyl-l-arginine [internal] => l-tyrosyl-l-arginine [external] + adenosine 5'-diphosphate [internal] + Phosphoric acid [internal]
   Genes: OSTLU_48483 or OSTLU_49993 or OSTLU_28662

1671. TO1101917
   Na [external] + l-tyrosyl-l-arginine [external] => Na [internal] + l-tyrosyl-l-arginine [internal]
   Genes: OSTLU_119678

1672. TO3000422
   H2O [internal] + 5beta-Cholestane-3alpha,7alpha,12alpha,26-tetraol [external] + Adenosine 5'-triphosphate [internal] => 5beta-Cholestane-3alpha,7alpha,12alpha,26-tetraol [internal] + adenosine 5'-diphosphate [internal] + Phosphoric acid [internal]
   Genes: OSTLU_48483 or OSTLU_49993

1673. TI3001090
   H2O [internal] + 5beta-Cholestane-3alpha,7alpha,12alpha,26-tetraol [internal] + Adenosine 5'-triphosphate [internal] => 5beta-Cholestane-3alpha,7alpha,12alpha,26-tetraol [external] + adenosine 5'-diphosphate [internal] + Phosphoric acid [internal]
   Genes: OSTLU_48483 or OSTLU_35308 or OSTLU_49993

1674. TO3001753
   curacin a [external] + H2O [internal] + Adenosine 5'-triphosphate [internal] => curacin a [internal] + adenosine 5'-diphosphate [internal] + Phosphoric acid [internal]
   Genes: OSTLU_48483 or OSTLU_50812 or OSTLU_49993 or OSTLU_28662

1675. TI3000189
   H2O [internal] + curacin a [internal] + Adenosine 5'-triphosphate [internal] => curacin a [external] + adenosine 5'-diphosphate [internal] + Phosphoric acid [internal]
   Genes: OSTLU_48483 or OSTLU_49993 or OSTLU_28662

1676. TO1108500
   curacin a [external] + Na [external] => curacin a [internal] + Na [internal]
   Genes: OSTLU_119678

1677. TO3001749
   H2O [internal] + Adenosine 5'-triphosphate [internal] + nostocyclopeptide a3 [external] => adenosine 5'-diphosphate [internal] + nostocyclopeptide a3 [internal] + Phosphoric acid [internal]
   Genes: OSTLU_48483 or OSTLU_50812 or OSTLU_49993 or OSTLU_28662

1678. TI3000185
   H2O [internal] + Adenosine 5'-triphosphate [internal] + nostocyclopeptide a3 [internal] => nostocyclopeptide a3 [external] + adenosine 5'-diphosphate [internal] + Phosphoric acid [internal]
   Genes: OSTLU_48483 or OSTLU_49993 or OSTLU_28662

1679. TO1111366
   Na [external] + nostocyclopeptide a3 [external] => Na [internal] + nostocyclopeptide a3 [internal]
   Genes: OSTLU_119678

1680. TO3001748
   H2O [internal] + Adenosine 5'-triphosphate [internal] + UDP-N-acetylmuramoyl-L-alanyl-D-gamma-glutamyl-meso-2,6-diaminopimeloyl-D-alanine [external] => UDP-N-acetylmuramoyl-L-alanyl-D-gamma-glutamyl-meso-2,6-diaminopimeloyl-D-alanine [internal] + adenosine 5'-diphosphate [internal] + Phosphoric acid [internal]
   Genes: OSTLU_48483 or OSTLU_50812 or OSTLU_49993 or OSTLU_28662

1681. TI3000184
   H2O [internal] + Adenosine 5'-triphosphate [internal] + UDP-N-acetylmuramoyl-L-alanyl-D-gamma-glutamyl-meso-2,6-diaminopimeloyl-D-alanine [internal] => adenosine 5'-diphosphate [internal] + Phosphoric acid [internal] + UDP-N-acetylmuramoyl-L-alanyl-D-gamma-glutamyl-meso-2,6-diaminopimeloyl-D-alanine [external]
   Genes: OSTLU_48483 or OSTLU_49993 or OSTLU_28662

1682. TO1102917
   Na [external] + UDP-N-acetylmuramoyl-L-alanyl-D-gamma-glutamyl-meso-2,6-diaminopimeloyl-D-alanine [external] => Na [internal] + UDP-N-acetylmuramoyl-L-alanyl-D-gamma-glutamyl-meso-2,6-diaminopimeloyl-D-alanine [internal]
   Genes: OSTLU_119678

1683. TO3000418
   H2O [internal] + Zymosterol [external] + Adenosine 5'-triphosphate [internal] => Zymosterol [internal] + adenosine 5'-diphosphate [internal] + Phosphoric acid [internal]
   Genes: OSTLU_48483 or OSTLU_49993

1684. TI3001086
   H2O [internal] + Zymosterol [internal] + Adenosine 5'-triphosphate [internal] => Zymosterol [external] + adenosine 5'-diphosphate [internal] + Phosphoric acid [internal]
   Genes: OSTLU_48483 or OSTLU_35308 or OSTLU_49993

1685. TO3000415
   H2O [internal] + Cholyltaurine [external] + Adenosine 5'-triphosphate [internal] => adenosine 5'-diphosphate [internal] + Phosphoric acid [internal] + Cholyltaurine [internal]
   Genes: OSTLU_35503

1686. TI3001054
   H2O [internal] + Adenosine 5'-triphosphate [internal] + Cholyltaurine [internal] => Cholyltaurine [external] + adenosine 5'-diphosphate [internal] + Phosphoric acid [internal]
   Genes: OSTLU_35503

1687. TO3001746
   H2O [internal] + Adenosine 5'-triphosphate [internal] + Anabaenopeptilide 90B [external] => Anabaenopeptilide 90B [internal] + adenosine 5'-diphosphate [internal] + Phosphoric acid [internal]
   Genes: OSTLU_48483 or OSTLU_50812 or OSTLU_49993 or OSTLU_28662

1688. TI3000182
   H2O [internal] + Adenosine 5'-triphosphate [internal] + Anabaenopeptilide 90B [internal] => Anabaenopeptilide 90B [external] + adenosine 5'-diphosphate [internal] + Phosphoric acid [internal]
   Genes: OSTLU_48483 or OSTLU_49993 or OSTLU_28662

1689. TO1111333
   Na [external] + Anabaenopeptilide 90B [external] => Na [internal] + Anabaenopeptilide 90B [internal]
   Genes: OSTLU_119678

1690. TI0003882
   D-ido-Hexose [internal] => D-ido-Hexose [external]
   Genes: OSTLU_3240

1691. TO0003882
   D-ido-Hexose [external] => D-ido-Hexose [internal]
   Genes: OSTLU_3240

1692. TI0003883
   D-talo-Hexose [internal] => D-talo-Hexose [external]
   Genes: OSTLU_3240

1693. TO0003883
   D-talo-Hexose [external] => D-talo-Hexose [internal]
   Genes: OSTLU_3240

1694. TI0003880
   D-Altrose [internal] => D-Altrose [external]
   Genes: OSTLU_3240

1695. TO0003880
   D-Altrose [external] => D-Altrose [internal]
   Genes: OSTLU_3240

1696. TI0003881
   D-gulo-Hexose [internal] => D-gulo-Hexose [external]
   Genes: OSTLU_3240

1697. TO0003881
   D-gulo-Hexose [external] => D-gulo-Hexose [internal]
   Genes: OSTLU_3240

1698. TI0003887
   3-Deoxy-D-fucose [internal] => 3-Deoxy-D-fucose [external]
   Genes: OSTLU_3240

1699. TO0003887
   3-Deoxy-D-fucose [external] => 3-Deoxy-D-fucose [internal]
   Genes: OSTLU_3240

1700. TI0003884
   d-erythro-hexulose [internal] => d-erythro-hexulose [external]
   Genes: OSTLU_3240

1701. TO0003884
   d-erythro-hexulose [external] => d-erythro-hexulose [internal]
   Genes: OSTLU_3240

1702. TI0003885
   5-amino-3,5-dideoxy-d-glycero-d-galacto-2-nonulosonic acid [internal] => 5-amino-3,5-dideoxy-d-glycero-d-galacto-2-nonulosonic acid [external]
   Genes: OSTLU_3240

1703. TO0003885
   5-amino-3,5-dideoxy-d-glycero-d-galacto-2-nonulosonic acid [external] => 5-amino-3,5-dideoxy-d-glycero-d-galacto-2-nonulosonic acid [internal]
   Genes: OSTLU_3240

1704. TO3001741
   H2O [internal] + Adenosine 5'-triphosphate [internal] + Anabaenopeptilide 90A [external] => adenosine 5'-diphosphate [internal] + Anabaenopeptilide 90A [internal] + Phosphoric acid [internal]
   Genes: OSTLU_48483 or OSTLU_50812 or OSTLU_49993 or OSTLU_28662

1705. TI3000176
   H2O [internal] + Adenosine 5'-triphosphate [internal] + Anabaenopeptilide 90A [internal] => Anabaenopeptilide 90A [external] + adenosine 5'-diphosphate [internal] + Phosphoric acid [internal]
   Genes: OSTLU_48483 or OSTLU_49993 or OSTLU_28662

1706. TO1111332
   Na [external] + Anabaenopeptilide 90A [external] => Na [internal] + Anabaenopeptilide 90A [internal]
   Genes: OSTLU_119678

1707. TI3001656
   H2O [internal] + Berberine [internal] + Adenosine 5'-triphosphate [internal] => Berberine [external] + adenosine 5'-diphosphate [internal] + Phosphoric acid [internal]
   Genes: OSTLU_48483 or OSTLU_49993

1708. TO3002024
   H2O [internal] + Berberine [external] + Adenosine 5'-triphosphate [internal] => Berberine [internal] + adenosine 5'-diphosphate [internal] + Phosphoric acid [internal]
   Genes: OSTLU_48483 or OSTLU_49993

1709. TI3001658
   H2O [internal] + Adenosine 5'-triphosphate [internal] + Imidacloprid [internal] => adenosine 5'-diphosphate [internal] + Phosphoric acid [internal] + Imidacloprid [external]
   Genes: OSTLU_35503

1710. TI3001659
   H2O [internal] + Adenosine 5'-triphosphate [internal] + Chlorpyrifos [internal] => adenosine 5'-diphosphate [internal] + Chlorpyrifos [external] + Phosphoric acid [internal]
   Genes: OSTLU_35503

1711. TO3001745
   H2O [internal] + Adenosine 5'-triphosphate [internal] + Aeruginopeptin 95B [external] => Aeruginopeptin 95B [internal] + adenosine 5'-diphosphate [internal] + Phosphoric acid [internal]
   Genes: OSTLU_48483 or OSTLU_50812 or OSTLU_49993 or OSTLU_28662

1712. TI3000181
   H2O [internal] + Aeruginopeptin 95B [internal] + Adenosine 5'-triphosphate [internal] => adenosine 5'-diphosphate [internal] + Phosphoric acid [internal] + Aeruginopeptin 95B [external]
   Genes: OSTLU_48483 or OSTLU_49993 or OSTLU_28662

1713. TO1111386
   Na [external] + Aeruginopeptin 95B [external] => Aeruginopeptin 95B [internal] + Na [internal]
   Genes: OSTLU_119678

1714. TI3001654
   H2O [internal] + Adenosine 5'-triphosphate [internal] + lopinavir [internal] => lopinavir [external] + adenosine 5'-diphosphate [internal] + Phosphoric acid [internal]
   Genes: OSTLU_48483 or OSTLU_35503 or OSTLU_49993

1715. TO3002025
   H2O [internal] + Adenosine 5'-triphosphate [internal] + lopinavir [external] => adenosine 5'-diphosphate [internal] + Phosphoric acid [internal] + lopinavir [internal]
   Genes: OSTLU_48483 or OSTLU_49993

1716. TI3001655
   H2O [internal] + Histamine [internal] + Adenosine 5'-triphosphate [internal] => Histamine [external] + adenosine 5'-diphosphate [internal] + Phosphoric acid [internal]
   Genes: OSTLU_48483 or OSTLU_49993

1717. TO3002023
   H2O [internal] + Histamine [external] + Adenosine 5'-triphosphate [internal] => Histamine [internal] + adenosine 5'-diphosphate [internal] + Phosphoric acid [internal]
   Genes: OSTLU_48483 or OSTLU_49993

1718. TO3001736
   H2O [internal] + n-acetyl-l-aspartyl-l-glutamate [external] + Adenosine 5'-triphosphate [internal] => n-acetyl-l-aspartyl-l-glutamate [internal] + adenosine 5'-diphosphate [internal] + Phosphoric acid [internal]
   Genes: OSTLU_48483 or OSTLU_50812 or OSTLU_49993 or OSTLU_28662

1719. TI3000171
   H2O [internal] + n-acetyl-l-aspartyl-l-glutamate [internal] + Adenosine 5'-triphosphate [internal] => n-acetyl-l-aspartyl-l-glutamate [external] + adenosine 5'-diphosphate [internal] + Phosphoric acid [internal]
   Genes: OSTLU_48483 or OSTLU_49993 or OSTLU_28662

1720. TO1109049
   n-acetyl-l-aspartyl-l-glutamate [external] + Na [external] => Na [internal] + n-acetyl-l-aspartyl-l-glutamate [internal]
   Genes: OSTLU_119678

1721. TI3001661
   H2O [internal] + Dichlorodiphenyltrichloroethane [internal] + Adenosine 5'-triphosphate [internal] => Dichlorodiphenyltrichloroethane [external] + adenosine 5'-diphosphate [internal] + Phosphoric acid [internal]
   Genes: OSTLU_49993

1722. TO3000404
   H2O [internal] + Adenosine 5'-triphosphate [internal] + 4alpha-Methylcholesta-8-en-3beta-ol [external] => adenosine 5'-diphosphate [internal] + Phosphoric acid [internal] + 4alpha-Methylcholesta-8-en-3beta-ol [internal]
   Genes: OSTLU_48483 or OSTLU_49993

1723. TI3001073
   H2O [internal] + Adenosine 5'-triphosphate [internal] + 4alpha-Methylcholesta-8-en-3beta-ol [internal] => adenosine 5'-diphosphate [internal] + Phosphoric acid [internal] + 4alpha-Methylcholesta-8-en-3beta-ol [external]
   Genes: OSTLU_48483 or OSTLU_35308 or OSTLU_49993

1724. TI3001662
   H2O [internal] + cholest-5-en-3-beta-yl oleate [internal] + Adenosine 5'-triphosphate [internal] => cholest-5-en-3-beta-yl oleate [external] + adenosine 5'-diphosphate [internal] + Phosphoric acid [internal]
   Genes: OSTLU_14894 and OSTLU_992

1725. TO3000405
   H2O [internal] + Adenosine 5'-triphosphate [internal] + Isochenodeoxycholate [external] => Isochenodeoxycholate [internal] + adenosine 5'-diphosphate [internal] + Phosphoric acid [internal]
   Genes: OSTLU_35503

1726. TI3001074
   H2O [internal] + Adenosine 5'-triphosphate [internal] + Isochenodeoxycholate [internal] => adenosine 5'-diphosphate [internal] + Isochenodeoxycholate [external] + Phosphoric acid [internal]
   Genes: OSTLU_35503

1727. TO3000408
   H2O [internal] + Adenosine 5'-triphosphate [internal] + 4alpha-methyl-5alpha-cholest-7-en-3beta-ol [external] => 4alpha-methyl-5alpha-cholest-7-en-3beta-ol [internal] + adenosine 5'-diphosphate [internal] + Phosphoric acid [internal]
   Genes: OSTLU_48483 or OSTLU_49993

1728. TI3001077
   H2O [internal] + Adenosine 5'-triphosphate [internal] + 4alpha-methyl-5alpha-cholest-7-en-3beta-ol [internal] => adenosine 5'-diphosphate [internal] + 4alpha-methyl-5alpha-cholest-7-en-3beta-ol [external] + Phosphoric acid [internal]
   Genes: OSTLU_48483 or OSTLU_35308 or OSTLU_49993

1729. TI3001649
   adenosylcob(iii)alamin [internal] + H2O [internal] + Adenosine 5'-triphosphate [internal] => adenosine 5'-diphosphate [internal] + Phosphoric acid [internal] + adenosylcob(iii)alamin [external]
   Genes: OSTLU_35503 or OSTLU_10028

1730. TO3001151
   H2O [internal] + Adenosine 5'-triphosphate [internal] + adenosylcob(iii)alamin [external] => adenosylcob(iii)alamin [internal] + adenosine 5'-diphosphate [internal] + Phosphoric acid [internal]
   Genes: OSTLU_10028

1731. TI3001645
   H2O [internal] + Adenosine 5'-triphosphate [internal] + Cobalamin (III) [internal] => Cobalamin (III) [external] + adenosine 5'-diphosphate [internal] + Phosphoric acid [internal]
   Genes: OSTLU_35503 or OSTLU_10028

1732. TO3001147
   H2O [internal] + Adenosine 5'-triphosphate [internal] + Cobalamin (III) [external] => adenosine 5'-diphosphate [internal] + Phosphoric acid [internal] + Cobalamin (III) [internal]
   Genes: OSTLU_10028

1733. TI3001646
   H2O [internal] + Adenosine 5'-triphosphate [internal] + Methylcobalamin [internal] => Methylcobalamin [external] + adenosine 5'-diphosphate [internal] + Phosphoric acid [internal]
   Genes: OSTLU_35503 or OSTLU_10028

1734. TO3001148
   H2O [internal] + Methylcobalamin [external] + Adenosine 5'-triphosphate [internal] => adenosine 5'-diphosphate [internal] + Phosphoric acid [internal] + Methylcobalamin [internal]
   Genes: OSTLU_10028

1735. TI3001647
   H2O [internal] + Adenosine 5'-triphosphate [internal] + aquacob(iii)alamin [internal] => adenosine 5'-diphosphate [internal] + Phosphoric acid [internal] + aquacob(iii)alamin [external]
   Genes: OSTLU_35503 or OSTLU_10028

1736. TO3001149
   H2O [internal] + Adenosine 5'-triphosphate [internal] + aquacob(iii)alamin [external] => adenosine 5'-diphosphate [internal] + Phosphoric acid [internal] + aquacob(iii)alamin [internal]
   Genes: OSTLU_10028

1737. TI3001648
   H2O [internal] + Adenosine 5'-triphosphate [internal] + cob(i)alamin [internal] => adenosine 5'-diphosphate [internal] + Phosphoric acid [internal] + cob(i)alamin [external]
   Genes: OSTLU_35503 or OSTLU_10028

1738. TO3001150
   H2O [internal] + Adenosine 5'-triphosphate [internal] + cob(i)alamin [external] => adenosine 5'-diphosphate [internal] + Phosphoric acid [internal] + cob(i)alamin [internal]
   Genes: OSTLU_10028

1739. TO3000400
   H2O [internal] + androsterone [external] + Adenosine 5'-triphosphate [internal] => androsterone [internal] + adenosine 5'-diphosphate [internal] + Phosphoric acid [internal]
   Genes: OSTLU_48483 or OSTLU_49993

1740. TI3001069
   H2O [internal] + androsterone [internal] + Adenosine 5'-triphosphate [internal] => androsterone [external] + adenosine 5'-diphosphate [internal] + Phosphoric acid [internal]
   Genes: OSTLU_48483 or OSTLU_35308 or OSTLU_49993

1741. TI3001643
   H2O [internal] + Cob(II)alamin [internal] + Adenosine 5'-triphosphate [internal] => Cob(II)alamin [external] + adenosine 5'-diphosphate [internal] + Phosphoric acid [internal]
   Genes: OSTLU_35503 or OSTLU_10028

1742. TO3001145
   H2O [internal] + Cob(II)alamin [external] + Adenosine 5'-triphosphate [internal] => Cob(II)alamin [internal] + adenosine 5'-diphosphate [internal] + Phosphoric acid [internal]
   Genes: OSTLU_10028

1743. TI3001644
   H2O [internal] + Adenosine 5'-triphosphate [internal] + Cyanocob(III)alamin [internal] => Cyanocob(III)alamin [external] + adenosine 5'-diphosphate [internal] + Phosphoric acid [internal]
   Genes: OSTLU_35503 or OSTLU_10028

1744. TO3001146
   H2O [internal] + Adenosine 5'-triphosphate [internal] + Cyanocob(III)alamin [external] => adenosine 5'-diphosphate [internal] + Cyanocob(III)alamin [internal] + Phosphoric acid [internal]
   Genes: OSTLU_10028

1745. TO3001727
   H2O [internal] + Adenosine 5'-triphosphate [internal] + nostocyclopeptide a1 [external] => nostocyclopeptide a1 [internal] + adenosine 5'-diphosphate [internal] + Phosphoric acid [internal]
   Genes: OSTLU_48483 or OSTLU_50812 or OSTLU_49993 or OSTLU_28662

1746. TI3000162
   H2O [internal] + nostocyclopeptide a1 [internal] + Adenosine 5'-triphosphate [internal] => adenosine 5'-diphosphate [internal] + Phosphoric acid [internal] + nostocyclopeptide a1 [external]
   Genes: OSTLU_48483 or OSTLU_49993 or OSTLU_28662

1747. TO1111364
   Na [external] + nostocyclopeptide a1 [external] => nostocyclopeptide a1 [internal] + Na [internal]
   Genes: OSTLU_119678

1748. TO3001724
   H2O [internal] + Adenosine 5'-triphosphate [internal] + n-acetyl-d-glucosaminyl-n-acetylmuramoyl-l-ala-d-glutamyl-6-carboxy-l-lysine [external] => adenosine 5'-diphosphate [internal] + n-acetyl-d-glucosaminyl-n-acetylmuramoyl-l-ala-d-glutamyl-6-carboxy-l-lysine [internal] + Phosphoric acid [internal]
   Genes: OSTLU_48483 or OSTLU_50812 or OSTLU_49993 or OSTLU_28662

1749. TI3000159
   H2O [internal] + Adenosine 5'-triphosphate [internal] + n-acetyl-d-glucosaminyl-n-acetylmuramoyl-l-ala-d-glutamyl-6-carboxy-l-lysine [internal] => n-acetyl-d-glucosaminyl-n-acetylmuramoyl-l-ala-d-glutamyl-6-carboxy-l-lysine [external] + adenosine 5'-diphosphate [internal] + Phosphoric acid [internal]
   Genes: OSTLU_48483 or OSTLU_49993 or OSTLU_28662

1750. TO1102963
   Na [external] + n-acetyl-d-glucosaminyl-n-acetylmuramoyl-l-ala-d-glutamyl-6-carboxy-l-lysine [external] => Na [internal] + n-acetyl-d-glucosaminyl-n-acetylmuramoyl-l-ala-d-glutamyl-6-carboxy-l-lysine [internal]
   Genes: OSTLU_119678

1751. TO3001729
   H2O [internal] + nostopeptolide a2 [external] + Adenosine 5'-triphosphate [internal] => nostopeptolide a2 [internal] + adenosine 5'-diphosphate [internal] + Phosphoric acid [internal]
   Genes: OSTLU_48483 or OSTLU_50812 or OSTLU_49993 or OSTLU_28662

1752. TI3000164
   H2O [internal] + nostopeptolide a2 [internal] + Adenosine 5'-triphosphate [internal] => nostopeptolide a2 [external] + adenosine 5'-diphosphate [internal] + Phosphoric acid [internal]
   Genes: OSTLU_48483 or OSTLU_49993 or OSTLU_28662

1753. TO1111339
   nostopeptolide a2 [external] + Na [external] => Na [internal] + nostopeptolide a2 [internal]
   Genes: OSTLU_119678

1754. TO3001728
   H2O [internal] + Adenosine 5'-triphosphate [internal] + nostocyclopeptide a2 [external] => nostocyclopeptide a2 [internal] + adenosine 5'-diphosphate [internal] + Phosphoric acid [internal]
   Genes: OSTLU_48483 or OSTLU_50812 or OSTLU_49993 or OSTLU_28662

1755. TI3000163
   H2O [internal] + nostocyclopeptide a2 [internal] + Adenosine 5'-triphosphate [internal] => adenosine 5'-diphosphate [internal] + Phosphoric acid [internal] + nostocyclopeptide a2 [external]
   Genes: OSTLU_48483 or OSTLU_49993 or OSTLU_28662

1756. TO1111365
   Na [external] + nostocyclopeptide a2 [external] => nostocyclopeptide a2 [internal] + Na [internal]
   Genes: OSTLU_119678

1757. TO3000471
   H2O [internal] + 20,26-Dihydroxyecdysone [external] + Adenosine 5'-triphosphate [internal] => 20,26-Dihydroxyecdysone [internal] + adenosine 5'-diphosphate [internal] + Phosphoric acid [internal]
   Genes: OSTLU_48483 or OSTLU_49993

1758. TI3001139
   H2O [internal] + 20,26-Dihydroxyecdysone [internal] + Adenosine 5'-triphosphate [internal] => 20,26-Dihydroxyecdysone [external] + adenosine 5'-diphosphate [internal] + Phosphoric acid [internal]
   Genes: OSTLU_48483 or OSTLU_35308 or OSTLU_49993

1759. TO3000472
   3beta-Hydroxysteroid ester [external] + H2O [internal] + Adenosine 5'-triphosphate [internal] => 3beta-Hydroxysteroid ester [internal] + adenosine 5'-diphosphate [internal] + Phosphoric acid [internal]
   Genes: OSTLU_48483 or OSTLU_49993

1760. TI3001140
   H2O [internal] + 3beta-Hydroxysteroid ester [internal] + Adenosine 5'-triphosphate [internal] => 3beta-Hydroxysteroid ester [external] + adenosine 5'-diphosphate [internal] + Phosphoric acid [internal]
   Genes: OSTLU_48483 or OSTLU_35308 or OSTLU_49993

1761. TI3001679
   H2O [internal] + Adenosine 5'-triphosphate [internal] + Isopimaradienol [internal] => Isopimaradienol [external] + adenosine 5'-diphosphate [internal] + Phosphoric acid [internal]
   Genes: OSTLU_35308 or OSTLU_38326

1762. TI3001675
   H2O [internal] + Adenosine 5'-triphosphate [internal] + Copalyl diphosphate [internal] => adenosine 5'-diphosphate [internal] + Phosphoric acid [internal] + Copalyl diphosphate [external]
   Genes: OSTLU_35308 or OSTLU_38326

1763. TI3001681
   H2O [internal] + Neoabietinol [internal] + Adenosine 5'-triphosphate [internal] => adenosine 5'-diphosphate [internal] + Neoabietinol [external] + Phosphoric acid [internal]
   Genes: OSTLU_35308 or OSTLU_38326

1764. TI3001683
   gibberellin a34-catabolite [internal] + H2O [internal] + Adenosine 5'-triphosphate [internal] => gibberellin a34-catabolite [external] + adenosine 5'-diphosphate [internal] + Phosphoric acid [internal]
   Genes: OSTLU_35308 or OSTLU_38326

1765. TI3001684
   H2O [internal] + Casbene [internal] + Adenosine 5'-triphosphate [internal] => Casbene [external] + adenosine 5'-diphosphate [internal] + Phosphoric acid [internal]
   Genes: OSTLU_35308 or OSTLU_38326

1766. TI0023469
   n-acetyl-alpha-d-glucosamine [internal] => n-acetyl-alpha-d-glucosamine [external]
   Genes: OSTLU_3240

1767. TO0023469
   n-acetyl-alpha-d-glucosamine [external] => n-acetyl-alpha-d-glucosamine [internal]
   Genes: OSTLU_3240

1768. TO3001790
   H2O [internal] + nostopeptolide a1 [external] + Adenosine 5'-triphosphate [internal] => nostopeptolide a1 [internal] + adenosine 5'-diphosphate [internal] + Phosphoric acid [internal]
   Genes: OSTLU_48483 or OSTLU_50812 or OSTLU_49993 or OSTLU_28662

1769. TI3000227
   H2O [internal] + nostopeptolide a1 [internal] + Adenosine 5'-triphosphate [internal] => nostopeptolide a1 [external] + adenosine 5'-diphosphate [internal] + Phosphoric acid [internal]
   Genes: OSTLU_48483 or OSTLU_49993 or OSTLU_28662

1770. TO1111338
   nostopeptolide a1 [external] + Na [external] => Na [internal] + nostopeptolide a1 [internal]
   Genes: OSTLU_119678

1771. TO3001796
   H2O [internal] + thyrotropin-releasing hormone [external] + Adenosine 5'-triphosphate [internal] => thyrotropin-releasing hormone [internal] + adenosine 5'-diphosphate [internal] + Phosphoric acid [internal]
   Genes: OSTLU_48483 or OSTLU_50812 or OSTLU_49993 or OSTLU_28662

1772. TI3000233
   thyrotropin-releasing hormone [internal] + H2O [internal] + Adenosine 5'-triphosphate [internal] => thyrotropin-releasing hormone [external] + adenosine 5'-diphosphate [internal] + Phosphoric acid [internal]
   Genes: OSTLU_48483 or OSTLU_49993 or OSTLU_28662

1773. TO1102457
   thyrotropin-releasing hormone [external] + Na [external] => thyrotropin-releasing hormone [internal] + Na [internal]
   Genes: OSTLU_119678

1774. TI3001667
   H2O [internal] + Chlormethine [internal] + Adenosine 5'-triphosphate [internal] => Chlormethine [external] + adenosine 5'-diphosphate [internal] + Phosphoric acid [internal]
   Genes: OSTLU_35503

1775. TO3001799
   H2O [internal] + Adenosine 5'-triphosphate [internal] + Aeruginopeptin 228A [external] => Aeruginopeptin 228A [internal] + adenosine 5'-diphosphate [internal] + Phosphoric acid [internal]
   Genes: OSTLU_48483 or OSTLU_50812 or OSTLU_49993 or OSTLU_28662

1776. TI3000237
   Aeruginopeptin 228A [internal] + H2O [internal] + Adenosine 5'-triphosphate [internal] => adenosine 5'-diphosphate [internal] + Phosphoric acid [internal] + Aeruginopeptin 228A [external]
   Genes: OSTLU_48483 or OSTLU_49993 or OSTLU_28662

1777. TO1111387
   Na [external] + Aeruginopeptin 228A [external] => Aeruginopeptin 228A [internal] + Na [internal]
   Genes: OSTLU_119678

1778. TO3000466
   H2O [internal] + solasodine [external] + Adenosine 5'-triphosphate [internal] => solasodine [internal] + adenosine 5'-diphosphate [internal] + Phosphoric acid [internal]
   Genes: OSTLU_48483 or OSTLU_49993

1779. TI3001134
   H2O [internal] + solasodine [internal] + Adenosine 5'-triphosphate [internal] => solasodine [external] + adenosine 5'-diphosphate [internal] + Phosphoric acid [internal]
   Genes: OSTLU_48483 or OSTLU_35308 or OSTLU_49993

1780. TI3001665
   H2O [internal] + Mustard gas [internal] + Adenosine 5'-triphosphate [internal] => Mustard gas [external] + adenosine 5'-diphosphate [internal] + Phosphoric acid [internal]
   Genes: OSTLU_35503

1781. TO3000467
   H2O [internal] + Adenosine 5'-triphosphate [internal] + 4,4-dimethyl-5alpha-cholesta-8,14,24-trien-3beta-ol [external] => 4,4-dimethyl-5alpha-cholesta-8,14,24-trien-3beta-ol [internal] + adenosine 5'-diphosphate [internal] + Phosphoric acid [internal]
   Genes: OSTLU_48483 or OSTLU_49993

Subsystem: Transport